Blood group synthesis in Mus musculus
Subsystem of Mus musculus (BaloniLab/iMiceBrain), a genome-scale metabolic model of Mus musculus. It holds 30 reactions and 10 genes.

1. UDP-GlcNAc:betaGal beta-1,3-N-acetylglucosaminyltransferase 5
   Galactosyl Glucosyl Ceramide + Uridine-5'-Diphosphate-N-Acetyl-Alpha-D-Glucosamine -> Proton + Uridine Diphosphate + Lactotriaosylceramide  (Golgi)
   Genes: B3gnt5

2. Beta galactosyltransferase
   Uridine-5'-Diphosphate-D-Galactose + Lactotriaosylceramide -> Proton + Uridine Diphosphate + D-Glucosylceramide  (Golgi)

3. ST3 beta-galactoside alpha-2,3-sialyltransferase 3
   D-Glucosylceramide + Cytidine-5'-Monophosphate-N-Acetyl-Beta-Neuraminate -> Proton + Cytidine 5'-Monophosphate + (Gal)3 (Glc)1 (GlcNac)1 (Cer)1  (Golgi)
   Genes: St3gal3

4. Fucosyltransferase 3 (galactoside 3(4)-L-fucosyltransferase, Lewis blood group included) 1
   Guanosine-5'-Diphosphate-L-Fucose + (Gal)3 (Glc)1 (GlcNac)1 (Cer)1 -> Proton + Iv3-A-Neu5Ac,Iii4-A-Fuc-Lc4Cer + Guanosine-5'-Diphosphate  (Golgi)

5. UDP-GlcNAc:betaGal beta-1,3-N-acetylglucosaminyltransferase 3, Golgi apparatus
   Uridine-5'-Diphosphate-D-Galactose + Lactotriaosylceramide -> Proton + Uridine Diphosphate + Lactoneotetraosylceramide  (Golgi)
   Genes: B3gnt3

6. UDP-GlcNAc:betaGal beta-1,3-N-acetylglucosaminyltransferase 1
   Uridine-5'-Diphosphate-N-Acetyl-Alpha-D-Glucosamine + Lactoneotetraosylceramide -> Proton + Uridine Diphosphate + N-Acetyl-D-Glucosaminyl-1,3-Beta-D-Galactosyl-1,4-N-Acetyl-Beta-D-Glucosaminyl-1,3-Beta-D-Galactosyl-1,4-Beta-D-Glucosylceramide  (Golgi)
   Genes: B3gnt2

7. UDP-GlcNAc:betaGal beta-1,3-N-acetylglucosaminyltransferase 3, Golgi apparatus
   Uridine-5'-Diphosphate-D-Galactose + N-Acetyl-D-Glucosaminyl-1,3-Beta-D-Galactosyl-1,4-N-Acetyl-Beta-D-Glucosaminyl-1,3-Beta-D-Galactosyl-1,4-Beta-D-Glucosylceramide -> Proton + Uridine Diphosphate + Nlc6Cer  (Golgi)
   Genes: B3gnt3

8. UDP-GlcNAc:betaGal beta-1,3-N-acetylglucosaminyltransferase 1
   Uridine-5'-Diphosphate-N-Acetyl-Alpha-D-Glucosamine + Nlc6Cer -> Proton + Uridine Diphosphate + Nlc7Cer  (Golgi)
   Genes: B3gnt2

9. UDP-GlcNAc:betaGal beta-1,3-N-acetylglucosaminyltransferase 3, Golgi apparatus
   Uridine-5'-Diphosphate-D-Galactose + Nlc7Cer -> Proton + Uridine Diphosphate + Nlc8Cer  (Golgi)
   Genes: B3gnt3

10. Alpha-(1,3)-fucosyltransferase
   Nlc8Cer + Guanosine-5'-Diphosphate-L-Fucose -> Proton + Guanosine-5'-Diphosphate + (Gal)4 (Glc)1 (GlcNac)3 (LFuc)1 (Cer)1  (Golgi)
   Genes: Fut9

11. Alpha-(1,3)-fucosyltransferase
   Guanosine-5'-Diphosphate-L-Fucose + (Gal)4 (Glc)1 (GlcNac)3 (LFuc)1 (Cer)1 -> Proton + Guanosine-5'-Diphosphate + (Gal)4 (Glc)1 (GlcNac)3 (LFuc)2 (Cer)1  (Golgi)
   Genes: Fut9

12. Alpha-(1,3)-fucosyltransferase
   Guanosine-5'-Diphosphate-L-Fucose + (Gal)4 (Glc)1 (GlcNac)3 (LFuc)2 (Cer)1 -> Proton + (Gal)4 (Glc)1 (GlcNac)3 (LFuc)3 (Cer)1 + Guanosine-5'-Diphosphate  (Golgi)
   Genes: Fut9

13. Galactoside 2-alpha-L-fucosyltransferase 1
   Nlc6Cer + Guanosine-5'-Diphosphate-L-Fucose -> Proton + Vi2Fuc-Nlc6 + Guanosine-5'-Diphosphate  (Golgi)
   Genes: Fut1

14. Alpha-(1,3)-fucosyltransferase
   Vi2Fuc-Nlc6 + Guanosine-5'-Diphosphate-L-Fucose -> Proton + Guanosine-5'-Diphosphate + (Gal)3 (Glc)1 (GlcNac)2 (LFuc)2 (Cer)1  (Golgi)
   Genes: Fut9

15. Alpha-(1,3)-fucosyltransferase
   Guanosine-5'-Diphosphate-L-Fucose + (Gal)3 (Glc)1 (GlcNac)2 (LFuc)2 (Cer)1 -> Proton + (Gal)3 (Glc)1 (GlcNac)2 (LFuc)3 (Cer)1 + Guanosine-5'-Diphosphate  (Golgi)
   Genes: Fut9

16. Alpha-(1,3)-fucosyltransferase
   Nlc6Cer + Guanosine-5'-Diphosphate-L-Fucose -> Proton + Guanosine-5'-Diphosphate + V3Fuc-Nlc6Cer  (Golgi)
   Genes: Fut9

17. Alpha-(1,3)-fucosyltransferase
   Guanosine-5'-Diphosphate-L-Fucose + V3Fuc-Nlc6Cer -> Proton + V3Fuc,Iii3Fuc-Nlc6Cer + Guanosine-5'-Diphosphate  (Golgi)
   Genes: Fut9

18. Alpha-(1,3)-fucosyltransferase
   Nlc6Cer + Guanosine-5'-Diphosphate-L-Fucose -> Proton + Iii3Fuc-Nlc6Cer + Guanosine-5'-Diphosphate  (Golgi)
   Genes: Fut9

19. N-acetyllactosaminide beta-1,6-N-acetylglucosaminyl-transferase
   Uridine-5'-Diphosphate-N-Acetyl-Alpha-D-Glucosamine + Nlc6Cer -> Proton + Uridine Diphosphate + (Gal)3 (Glc)1 (Glcnac)3 (Cer)1  (Golgi)
   Genes: Gcnt2

20. UDP-GlcNAc:betaGal beta-1,3-N-acetylglucosaminyltransferase 3, Golgi apparatus
   Uridine-5'-Diphosphate-D-Galactose + (Gal)3 (Glc)1 (Glcnac)3 (Cer)1 -> Proton + Uridine Diphosphate + I-Antigen  (Golgi)
   Genes: B3gnt3

21. Galactoside 2-alpha-L-fucosyltransferase 1
   I-Antigen + 2 Guanosine-5'-Diphosphate-L-Fucose -> 2 Proton + (Gal)4 (Glc)1 (GlcNac)3 (LFuc)2 (Cer)1 + 2 Guanosine-5'-Diphosphate  (Golgi)
   Genes: Fut1

22. ABO blood group (transferase A, alpha 1-3-N-acetylgalactosaminyltransferase; transferase B, alpha 1-3-galactosyltransferase)
   2 Uridine-5'-Diphosphate-D-Galactose + (Gal)4 (Glc)1 (GlcNac)3 (LFuc)2 (Cer)1 -> 2 Proton + 2 Uridine Diphosphate + (Gal)6 (Glc)1 (GlcNac)3 (LFuc)2 (Cer)1  (Golgi)
   Genes: Abo

23. Type 2 lactosamine alpha-2,3-sialyltransferase
   Nlc6Cer + Cytidine-5'-Monophosphate-N-Acetyl-Beta-Neuraminate -> Proton + Vi3Neuac-Nlc6Cer + Cytidine 5'-Monophosphate  (Golgi)
   Genes: St3gal6

24. Galactoside 2-alpha-L-fucosyltransferase 1
   Lactoneotetraosylceramide + Guanosine-5'-Diphosphate-L-Fucose -> Proton + Type Iih Glycolipid + Guanosine-5'-Diphosphate  (Golgi)
   Genes: Fut1

25. Alpha-(1,3)-fucosyltransferase
   Type Iih Glycolipid + Guanosine-5'-Diphosphate-L-Fucose -> Proton + Ley Glycolipid + Guanosine-5'-Diphosphate  (Golgi)
   Genes: Fut9

26. HMR 8287
   Type Iih Glycolipid + Guanosine-5'-Diphosphate-L-Fucose -> Lea Glycolipid + Guanosine-5'-Diphosphate  (Golgi)
   Genes: Fut9

27. Alpha-(1,3)-fucosyltransferase
   Lactoneotetraosylceramide + Guanosine-5'-Diphosphate-L-Fucose -> Proton + Lacto-N-Fucopentaosyl Iii Ceramide + Guanosine-5'-Diphosphate  (Golgi)
   Genes: Fut9

28. Type 2 lactosamine alpha-2,3-sialyltransferase, EC 2.4.99.10
   Lactoneotetraosylceramide + Cytidine-5'-Monophosphate-N-Acetyl-Beta-Neuraminate -> Proton + Cytidine 5'-Monophosphate + Alpha-N-Acetylneuraminyl-2,3-Beta-D-Galactosyl-1,4-N-Acetyl-Beta-D-Glucosaminyl-1,3-Beta-D-Galactosyl-1,4-D-Glucosylceramide  (Golgi)
   Genes: St3gal6

29. Alpha-(1,3)-fucosyltransferase
   Guanosine-5'-Diphosphate-L-Fucose + Alpha-N-Acetylneuraminyl-2,3-Beta-D-Galactosyl-1,4-N-Acetyl-Beta-D-Glucosaminyl-1,3-Beta-D-Galactosyl-1,4-D-Glucosylceramide -> Proton + Iv3-A-Neuac,Iii3-A-Fuc-Nlc4Cer + Guanosine-5'-Diphosphate  (Golgi)
   Genes: Fut9

30. Alpha-2,8-sialyltransferase 8E
   Cytidine-5'-Monophosphate-N-Acetyl-Beta-Neuraminate + Alpha-N-Acetylneuraminyl-2,3-Beta-D-Galactosyl-1,4-N-Acetyl-Beta-D-Glucosaminyl-1,3-Beta-D-Galactosyl-1,4-D-Glucosylceramide -> Proton + 3',8'-LD1 + Cytidine 5'-Monophosphate  (Golgi)
   Genes: St8sia5

Genes: Abo, B3gnt2, B3gnt3, B3gnt5, Fut1, Fut9, Gcnt2, St3gal3, St3gal6, St8sia5